Carotenoid biosynthesis in Neisseria meningitidis serogroup B (strain G2136)
Subsystem of Path2Models BMID000000142506, a genome-scale metabolic model of Neisseria meningitidis serogroup B (strain G2136). It holds 3 reactions and 1 gene.
The model assigns no subsystems; reactions are grouped by the KEGG pathway of their KEGG reaction, so a group may be only a fragment of its pathway. Arrows are two-way because the pipeline did not curate directions.

1. Geranylgeranyl-diphosphate:geranylgeranyl-diphosphate geranylgeranyltransferase, EC 2.5.1.32, 2.5.1.99
   2 Geranylgeranyl diphosphate <-> diphosphate(3-) + (1R,2R,3R)-prephytoene diphosphate  (intracellular)
   Genes: NMBG2136_1056

2. prephytoene diphosphate:geranylgeranyl-diphosphate geranylgeranyltransferase, EC 2.5.1.32
   diphosphate(3-) + 15-cis-phytoene <-> (1R,2R,3R)-prephytoene diphosphate  (intracellular)
   Genes: NMBG2136_1056

3. prephytoene diphosphate:geranylgeranyl-diphosphate geranylgeranyltransferase, EC 2.5.1.32, 2.5.1.99
   diphosphate(3-) + all-trans-phytoene <-> (1R,2R,3R)-prephytoene diphosphate  (intracellular)
   Genes: NMBG2136_1056